Organism: Escherichia coli K-12 MG1655
Source: ECMDB

Proteins:
1-acyl-sn-glycerol-3-phosphate acyltransferase (plsC, b3018, P26647); Acyl carrier protein (acpP, b1094, P0A6A8); CDP-diacylglycerol--glycerol-3-phosphate 3-phosphatidyltransferase (pgsA, b1912, P0ABF8); CDP-diacylglycerol--serine O-phosphatidyltransferase (pssA, b2585, P23830); Cardiolipin synthase C (clsC, b1046, P75919); Glycerol-3-phosphate acyltransferase (plsB, b4041, P0A7A7); Glycerol-3-phosphate dehydrogenase [NAD(P)+] (gpsA, b3608, P0A6S7); Phosphatidate cytidylyltransferase (cdsA, b0175, P0ABG1); Phosphatidylglycerophosphatase A (pgpA, b0418, P18200); Phosphatidylglycerophosphatase B (pgpB, b1278, P0A924); Phosphatidylserine decarboxylase proenzyme (psd, b4160, P0A8K1)

Metabolites:
CDP-DG(19:1(9Z)/18:1(9Z)); CL(16:0/16:1(9Z)/17:0cycw7c/16:1(9Z)); Carbon dioxide; Coenzyme A; Cytidine monophosphate; Cytidine triphosphate; DG(19:1(9Z)/18:1(9Z)/0:0); Dihydroxyacetone phosphate; Ethanolamine; Glycerol 3-phosphate; Hydrogen ion; L-Serine; LPA(18:1(9Z)/0:0); NADP; NADPH; Octadecenoyl-CoA (N-C18:1CoA); PE(15:0/17:0cycw7c); PG(16:1(9Z)/16:1(9Z)); PGP(16:1(9Z)/16:1(9Z)); PGP(18:1(9Z)/18:1(9Z)); PS(16:0/17:0); PS(19:iso/18:1(9Z)); Phosphate; Pyrophosphate; Stearoyl-CoA; Water

Reactions of these enzymes among the pathway's metabolites:
1. Dihydroxyacetone phosphate + Hydrogen Ion + NADPH => NADP + Glycerol 3-phosphate; enzyme: Glycerol-3-phosphate dehydrogenase [NAD(P)+] (gpsA)
2. DG(19:1(9Z)/18:1(9Z)/0:0) + Hydrogen Ion + Cytidine triphosphate => Pyrophosphate + CDP-DG(19:1(9Z)/18:1(9Z)); enzyme: Phosphatidate cytidylyltransferase (cdsA)
3. CDP-DG(19:1(9Z)/18:1(9Z)) + Glycerol 3-phosphate => Hydrogen Ion + Cytidine monophosphate + PGP(18:1(9Z)/18:1(9Z)); enzyme: CDP-diacylglycerol--glycerol-3-phosphate 3-phosphatidyltransferase (pgsA)
4. Water + PGP(16:1(9Z)/16:1(9Z)) => Phosphate + PG(16:1(9Z)/16:1(9Z)); enzyme: Phosphatidylglycerophosphatase A (pgpA), Phosphatidylglycerophosphatase B (pgpB)

Pathway: phospholipid biosynthesis CL(16:0/16:1(9Z)/17:0cycw7c/16:1(9Z)) (PW001325)